Organism: Bos taurus
Category: Metabolic
Propagated by homology from PW032955

## Reactions
1. NADH + Dihydroxyacetone phosphate + Hydrogen Ion => NAD + Glycerol 3-phosphate; enzyme: Glycerol-3-phosphate dehydrogenase [NAD(+)], cytoplasmic (GPD1)
2. Decanoyl-CoA + Glycerol 3-phosphate => Coenzyme A + LPA(10:0/0:0); enzyme: Dihydroxyacetone phosphate acyltransferase (GNPAT)
3. Transport: LPA(10:0/0:0) [Mitochondrial Outer Membrane] => LPA(10:0/0:0) [Endoplasmic Reticulum Membrane]
4. Anteisopentacosanoyl-CoA + LPA(10:0/0:0) => Coenzyme A + PA(10:0/a-25:0); enzyme: 1-acyl-sn-glycerol-3-phosphate acyltransferase alpha (AGPAT1)
5. Water + PA(10:0/a-25:0) => DG(10:0/a-25:0/0:0) + Phosphate; enzyme: Lipin 1 (LPIN1)
6. Isopentadecanoyl-CoA + DG(10:0/a-25:0/0:0) => Coenzyme A + TG(10:0/a-25:0/i-15:0); enzyme: Diacylglycerol O-acyltransferase 1 (DGAT1)

## Linked pathways
Glycolysis via Dihydroxyacetone phosphate

## Proteins
Glycerol-3-phosphate dehydrogenase [NAD(+)], cytoplasmic (GPD1, Q5EA88); Dihydroxyacetone phosphate acyltransferase (GNPAT, A4IF87); Lipin 1 (LPIN1, E1BPE8); Diacylglycerol O-acyltransferase 1 (DGAT1, Q8MK44); 1-acyl-sn-glycerol-3-phosphate acyltransferase alpha (AGPAT1, Q95JH2)

## Metabolites
Anteisopentacosanoyl-CoA; Coenzyme A; DG(10:0/a-25:0/0:0); Decanoyl-CoA; Dihydroxyacetone phosphate; Glycerol 3-phosphate; Hydrogen Ion; Isopentadecanoyl-CoA; LPA(10:0/0:0); NAD; NADH; PA(10:0/a-25:0); Phosphate; TG(10:0/a-25:0/i-15:0); Water

## Description
A triglyceride (TG, triacylglycerol, TAG, or triacylglyceride) is an ester derived from glycerol and three fatty acids. Triglycerides are the main constituents of body fat in humans and other animals, as well as vegetable fat. They are also present in the blood to enable the bidirectional transference of adipose fat and blood glucose from the liver, and are a major component of human skin oils (Wikipedia). De novo biosynthesis of triglycerides is also known as the phosphatidic acid pathway, and it is mainly associated with the liver and adipose tissue. All membrane-localized enzymes are coloured dark green in the image. First, dihydroxyacetone phosphate (or glycerone phosphate) from glycolysis is used by the cytosolic enzyme glycerol-3-phosphate dehydrogenase [NAD(+)] to synthesize sn-glycerol 3-phosphate. Second, the mitochondrial outer membrane enzyme glycerol-3-phosphate acyltransferase esterifies an acyl-group to the sn-1 position of sn-glycerol 3-phosphate to form 1-acyl-sn-glycerol 3-phosphate (lysophosphatidic acid or LPA). The next three steps are localized to the endoplasmic reticulum membrane. The enzyme 1-acyl-sn-glycerol-3-phosphate acyltransferase converts LPA into phosphatidic acid (1,2-diacyl-sn-glycerol 3-phosphate) by esterifying an acyl-group to the sn-2 position of the glycerol backbone. Next, magnesium-dependent phosphatidate phosphatase catalyzes the conversion of phosphatidic acid into diacylglycerol. Last, the enzyme diacylglycerol O-acyltransferase synthesizes triacylglycerol from diacylglycerol and a fatty acyl-CoA.

## References
PMID 8944226

Pathway: De Novo Triacylglycerol Biosynthesis TG(10:0/a-25:0/i-15:0) (SMP0108835, PW109878)